Nucleotide Metabolism in an organism or community that the file does not name
Subsystem of JX_bin_36_pep (JianfengLiu1/Biohydrogen_GEMs_iMeta), a genome-scale metabolic model of an organism or community that the file does not name. It holds 14 reactions and 5 genes.
The model file names no subsystems; reactions are grouped by the subsystem or pathway that their identifiers have in BiGG, VMH, KEGG or MetaCyc, so a group may be only a fragment of its pathway.

reaction | equation | compartment | EC | gene rule | PMID
Adenylate kinase (Inorganic triphosphate) | AMP + Inorganic triphosphate <=> ADP + Diphosphate | cytosol | 2.7.4.3 | JX_bin_36_GM001189 | -
Adenylate kinase (Inorganic triphosphate) | AMP + Inorganic triphosphate <=> ADP + Diphosphate | cytosol | - | JX_bin_36_GM001189 | -
DTTP cytidine 5'-phosphotransferase | Cytidine + DTTP <=> CMP + DTDP + H+ | cytosol | - | - | -
NAD kinase dTTP | DTTP + Nicotinamide adenine dinucleotide <=> DTDP + Nicotinamide adenine dinucleotide phosphate + H+ | cytosol | - | - | -
CTP synthase  NH3 | ATP + Ammonium + UTP => ADP + CTP + 2 H+ + Phosphate | cytosol | 6.3.4.2 | JX_bin_36_GM001643 | -
Deoxyuridine phosphorylase | Deoxyuridine + Phosphate <=> 2-Deoxy-D-ribose 1-phosphate + Uracil | cytosol | - | JX_bin_36_GM001511 | -
Purine-nucleoside phosphorylase (Deoxyadenosine) | Deoxyadenosine + Phosphate <=> 2-Deoxy-D-ribose 1-phosphate + Adenine | cytosol | - | JX_bin_36_GM001511 | -
Purine-nucleoside phosphorylase (Deoxyguanosine) | Deoxyguanosine + Phosphate <=> 2-Deoxy-D-ribose 1-phosphate + Guanine | cytosol | - | JX_bin_36_GM001511 | -
Purine-nucleoside phosphorylase (Deoxyinosine) | Deoxyinosine + Phosphate <=> 2-Deoxy-D-ribose 1-phosphate + Hypoxanthine | cytosol | - | JX_bin_36_GM001511 | -
Purine-nucleoside phosphorylase (Inosine) | Inosine + Phosphate <=> Hypoxanthine + Alpha-D-Ribose 1-phosphate | cytosol | - | JX_bin_36_GM001511 | -
Purine-nucleoside phosphorylase (Adenosine) | Adenosine + Phosphate <=> Adenine + Alpha-D-Ribose 1-phosphate | cytosol | - | JX_bin_36_GM001511 | -
Purine-nucleoside phosphorylase (Xanthosine) | Phosphate + Xanthosine <=> Alpha-D-Ribose 1-phosphate + Xanthine | cytosol | - | JX_bin_36_GM001511 | -
5-Methylcytosine aminohydrolase | 5-Methylcytosine + H2O + H+ => Ammonium + Thymine | cytosol | 3.5.4.1 | JX_bin_36_GM000819 | -
ITP cytidine 5'-phosphotransferase | Cytidine + ITP => CMP + IDP + H+ | cytosol | - | JX_bin_36_GM001798 | -